Metabolic pathways - Streptococcus agalactiae SA20 (part 3 of 4)
KEGG pathway sags01100
Organism: Streptococcus agalactiae SA20 (Prokaryotes > Bacteria > Bacilli > Streptococcus)
Genes are placed on KEGG's reference pathway by orthology. The organism may not use every step.

## Further reactions
  N-Acetyl-L-2-amino-6-oxopimelate <=> N6-Acetyl-LL-2,6-diaminoheptanedioate. N6-Acetyl-LL-2,6-diaminoheptanedioate + 2-Oxoglutarate <=> N-Acetyl-L-2-amino-6-oxopimelate + L-Glutamate (R04467, EC 2.6.1.-). Catalysed by aminotransferase: SaSA20_0018.
  beta-D-Glucuronoside <=> D-Glucuronate. H2O + beta-D-Glucuronoside <=> D-Glucuronate + Alcohol (R01478, EC 3.2.1.31). Catalysed by beta-glucuronidase: SaSA20_0579.
  N-Succinyl-LL-2,6-diaminoheptanedioate <=> LL-2,6-Diaminoheptanedioate. N-Succinyl-LL-2,6-diaminoheptanedioate + H2O <=> Succinate + LL-2,6-Diaminoheptanedioate (R02734, EC 3.5.1.18). Catalysed by succinyl-diaminopimelate desuccinylase: SaSA20_1356.
  (GlcA)2 (GlcNAc)1 (S)1 <=> (GlcA)1 (GlcNAc)1 (S)1. G13040 + H2O <=> G09660 + D-Glucuronate (R07818, EC 3.2.1.31). Catalysed by beta-glucuronidase: SaSA20_0579.
  Nicotinate D-ribonucleotide <=> Deamino-NAD+. ATP + Nicotinate D-ribonucleotide <=> Diphosphate + Deamino-NAD+ (R03005, EC 2.7.7.18). Catalysed by nicotinate-nucleotide adenylyltransferase: SaSA20_1375.
  Deamino-NAD+ <=> NAD+. ATP + Deamino-NAD+ + Ammonia <=> AMP + Diphosphate + NAD+ (R00189, EC 6.3.1.5). Catalysed by NAD+ synthase: nadE (SaSA20_0268).
  L-Leucine <=> 4-Methyl-2-oxopentanoate. L-Leucine + 2-Oxoglutarate <=> 4-Methyl-2-oxopentanoate + L-Glutamate (R01090, EC 2.6.1.42). Catalysed by branched-chain amino acid aminotransferase: ilvE.
  Enzyme N6-(dihydrolipoyl)lysine <=> Enzyme N6-(lipoyl)lysine. Enzyme N6-(dihydrolipoyl)lysine + NAD+ <=> Enzyme N6-(lipoyl)lysine + NADH + H+ (R07618, EC 1.8.1.4). Catalysed by dihydrolipoyl dehydrogenase: SaSA20_0756.
  D-Fructose 6-phosphate <=> D-Mannose 6-phosphate. D-Mannose 6-phosphate <=> D-Fructose 6-phosphate (R00772, EC 5.3.1.8). Catalysed by mannose-6-phosphate isomerase: SaSA20_1401.
  2-C-Methyl-D-erythritol 4-phosphate <=> 4-(Cytidine 5'-diphospho)-2-C-methyl-D-erythritol. 2-C-Methyl-D-erythritol 4-phosphate + CTP <=> 4-(Cytidine 5'-diphospho)-2-C-methyl-D-erythritol + Diphosphate (R05633, EC 2.7.7.60). Catalysed by 2-C-methyl-D-erythritol 4-phosphate cytidylyltransferase: ispD (SaSA20_1159).
  4-(Cytidine 5'-diphospho)-2-C-methyl-D-erythritol <=> 2-Phospho-4-(cytidine 5'-diphospho)-2-C-methyl-D-erythritol. 4-(Cytidine 5'-diphospho)-2-C-methyl-D-erythritol + ATP <=> 2-Phospho-4-(cytidine 5'-diphospho)-2-C-methyl-D-erythritol + ADP (R05634, EC 2.7.1.148). Catalysed by 4-diphosphocytidyl-2-C-methyl-D-erythritol kinase: ispE (SaSA20_0149).
  Pyruvate <=> L-Alanine. L-Alanine + 2-Oxoglutarate <=> Pyruvate + L-Glutamate (R00258, EC 2.6.1.2). Catalysed by alanine-synthesizing transaminase: SaSA20_1389.
  Anthraniloyl-CoA <=> 2-Methylquinolin-4-ol. Anthraniloyl-CoA + 2 Malonyl-CoA <=> 2-Methylquinolin-4-ol + 3 CO2 + 3 CoA (R12049, EC 2.3.1.-). Catalysed by acyl carrier protein: acpP_2 (SaSA20_0022), acpP_1 (SaSA20_0313).
  Acetate <=> Acetyl phosphate. ATP + Acetate <=> ADP + Acetyl phosphate (R00315, EC 2.7.2.1). Catalysed by acetate kinase: ackA (SaSA20_0164).
  5,10-Methylenetetrahydrofolate <=> 5-Methyltetrahydrofolate. 5-Methyltetrahydrofolate + NAD+ <=> 5,10-Methylenetetrahydrofolate + NADH + H+ (R07168, EC 1.5.1.54). Catalysed by methionine synthase / methylenetetrahydrofolate reductase (NADH): SaSA20_1663.
  2-Oxo-3-hydroxy-4-phosphobutanoate <=> O-Phospho-4-hydroxy-L-threonine. O-Phospho-4-hydroxy-L-threonine + 2-Oxoglutarate <=> 2-Oxo-3-hydroxy-4-phosphobutanoate + L-Glutamate (R05085, EC 2.6.1.52). Catalysed by phosphoserine aminotransferase: serC.
  D-Glyceraldehyde 3-phosphate <=> 3-Phospho-D-glycerate. D-Glyceraldehyde 3-phosphate + NADP+ + H2O <=> 3-Phospho-D-glycerate + NADPH + H+ (R01058, EC 1.2.1.9). Catalysed by glyceraldehyde-3-phosphate dehydrogenase (NADP+): gapN (SaSA20_0697).
  Adenosine <=> Inosine. Adenosine + H2O <=> Inosine + Ammonia (R01560, EC 3.5.4.4). Catalysed by adenosine deaminase: add (SaSA20_0522).
  Thiamin monophosphate <=> Thiamine. Thiamin monophosphate + H2O <=> Thiamine + Orthophosphate (R02135, EC 3.1.3.100). Catalysed by ribosome biogenesis GTPase / thiamine phosphate phosphatase: rsgA (SaSA20_1484).
  Thiamine <=> Thiamin diphosphate. ATP + Thiamine <=> AMP + Thiamin diphosphate (R00619, EC 2.7.6.2). Catalysed by thiamine pyrophosphokinase: SaSA20_1482.
  Dethiobiotin <=> Biotin. Dethiobiotin + Sulfur donor + 2 S-Adenosyl-L-methionine + 2 e- + 2 H+ <=> Biotin + 2 L-Methionine + 2 5'-Deoxyadenosine (R01078, EC 2.8.1.6). Catalysed by biotin synthase: bioB (SaSA20_0451).
  Amylose <=> Starch (R02110, EC 2.4.1.18). Catalysed by 1,4-alpha-glucan branching enzyme: glgB (SaSA20_0728).
  L-Serine <=> O-Acetyl-L-serine. L-Serine + Acetyl-CoA <=> O-Acetyl-L-serine + CoA (R00586, EC 2.3.1.30). Catalysed by serine O-acetyltransferase: cysE (SaSA20_0198).
  N-Acetyl-D-mannosamine 6-phosphate <=> N-Acetylneuraminate 9-phosphate. N-Acetylneuraminate 9-phosphate + Orthophosphate <=> N-Acetyl-D-mannosamine 6-phosphate + Phosphoenolpyruvate + H2O (R04435, EC 2.5.1.56). Catalysed by N-acetylneuraminate synthase: neuB.
  Ammonia <=> L-Glutamine. ATP + L-Glutamate + Ammonia <=> ADP + Orthophosphate + L-Glutamine (R00253, EC 6.3.1.2). Catalysed by glutamine synthetase: glnA (SaSA20_1470).
  Chorismate <=> Anthranilate. Chorismate + Ammonia <=> Anthranilate + Pyruvate + H2O (R00985, EC 4.1.3.27). Catalysed by anthranilate synthase component II: trpG (SaSA20_0449).
  Chorismate <=> Anthranilate. Chorismate + L-Glutamine <=> Anthranilate + Pyruvate + L-Glutamate (R00986, EC 4.1.3.27). Catalysed by anthranilate synthase component II: trpG.
  L-Serine <=> Pyruvate. L-Serine <=> Pyruvate + Ammonia (R00220, EC 4.3.1.17). Catalysed by L-serine dehydratase: sdhB (SaSA20_1742), sdhA (SaSA20_1743).
  Decaprenol phosphate + UDP-N-acetyl-D-glucosamine <=> GlcNAc-pyrophosphoryldecaprenol. UDP-N-acetyl-D-glucosamine + Decaprenol phosphate <=> UMP + GlcNAc-pyrophosphoryldecaprenol (R12075, EC 2.7.8.35). Catalysed by UDP-GlcNAc:undecaprenyl-phosphate/decaprenyl-phosphate GlcNAc-1-phosphate transferase: SaSA20_0136.
  1D-myo-Inositol 3-phosphate <=> myo-Inositol. 1D-myo-Inositol 3-phosphate + H2O <=> myo-Inositol + Orthophosphate (R01187, EC 3.1.3.25). Catalysed by myo-inositol-1(or 4)-monophosphatase: SaSA20_0839.
  Dihydrolipoylprotein <=> Lipoylprotein. Dihydrolipoylprotein + NAD+ <=> Lipoylprotein + NADH + H+ (R03815, EC 1.8.1.4). Catalysed by dihydrolipoyl dehydrogenase: SaSA20_0756.
  1-Acyl-sn-glycerol 3-phosphate <=> Phosphatidate. Phosphatidate + CoA <=> 1-Acyl-sn-glycerol 3-phosphate + Acyl-CoA (R02241, EC 2.3.1.51). Catalysed by 1-acyl-sn-glycerol-3-phosphate acyltransferase: plsC (SaSA20_0654).
  (S)-1-Pyrroline-5-carboxylate <=> L-Proline. L-Proline + NAD+ <=> (S)-1-Pyrroline-5-carboxylate + NADH + H+ (R01248, EC 1.5.1.2). Catalysed by pyrroline-5-carboxylate reductase: proC.
  Chorismate <=> Prephenate (R01715, EC 5.4.99.5). Catalysed by chorismate mutase: SaSA20_0524.
  Phosphatidate <=> CDP-diacylglycerol. CTP + Phosphatidate <=> Diphosphate + CDP-diacylglycerol (R01799, EC 2.7.7.41). Catalysed by phosphatidate cytidylyltransferase: cdsA (SaSA20_1570).
  Dihydrolipoylprotein <=> Enzyme N6-(dihydrolipoyl)lysine. Dihydrolipoylprotein + Lipoyl-carrier protein E2 <=> Glycine cleavage system H + Enzyme N6-(dihydrolipoyl)lysine (R12432, EC 2.3.1.204). Catalysed by lipoyl-[GcvH]:protein N-lipoyltransferase: SaSA20_0886.
  UDP-glucuronate <=> UDP-D-xylose. UDP-glucuronate <=> UDP-D-xylose + CO2 (R01384, EC 4.1.1.35). Catalysed by UDP-glucuronate decarboxylase: SaSA20_1158.
  Hexadecanoic acid <=> Palmitoyl-CoA. ATP + Hexadecanoic acid + CoA <=> AMP + Palmitoyl-CoA + Diphosphate (R01280, EC 6.2.1.3). Catalysed by long-chain-fatty-acid---CoA ligase: SaSA20_0454.
  D-Ribose 5-phosphate <=> 5-Phospho-alpha-D-ribose 1-diphosphate. ATP + D-Ribose 5-phosphate <=> AMP + 5-Phospho-alpha-D-ribose 1-diphosphate (R01049, EC 2.7.6.1). Catalysed by ribose-phosphate pyrophosphokinase: prs (SaSA20_0017), prs2 (SaSA20_0916).
  2-Oxoadipate <=> Glutaryl-CoA. 2-Oxoadipate + CoA + NAD+ <=> Glutaryl-CoA + CO2 + NADH + H+ (R01933, EC 1.2.1.-). Catalysed by dihydrolipoyl dehydrogenase: SaSA20_0756.
  Malonyl-[acyl-carrier protein] + Hexadecanoyl-[acp] <=> 3-Oxostearoyl-[acp]. Hexadecanoyl-[acp] + Malonyl-[acyl-carrier protein] <=> 3-Oxostearoyl-[acp] + Acyl-carrier protein + CO2 (R07762, EC 2.3.1.179). Catalysed by 3-oxoacyl-[acyl-carrier-protein] synthase II: fabF.
  3-Oxostearoyl-[acp] <=> (3R)-3-Hydroxyoctadecanoyl-[acyl-carrier protein]. 3-Oxostearoyl-[acp] + NADPH + H+ <=> (3R)-3-Hydroxyoctadecanoyl-[acyl-carrier protein] + NADP+ (R07763, EC 1.1.1.100). Catalysed by 3-oxoacyl-[acyl-carrier protein] reductase: fabG_1, fabG_2.
  (3R)-3-Hydroxyoctadecanoyl-[acyl-carrier protein] <=> (2E)-Octadecenoyl-[acp]. (3R)-3-Hydroxyoctadecanoyl-[acyl-carrier protein] <=> (2E)-Octadecenoyl-[acp] + H2O (R07764, EC 2.3.1.-, 4.2.1.-). Catalysed by 3-hydroxyacyl-[acyl-carrier-protein] dehydratase: fabZ, SaSA20_0923a.
  (2E)-Octadecenoyl-[acp] <=> Octadecanoyl-[acyl-carrier protein]. (2E)-Octadecenoyl-[acp] + NADH + H+ <=> Octadecanoyl-[acyl-carrier protein] + NAD+ (R07765, EC 1.3.1.9). Catalysed by enoyl-[acyl-carrier protein] reductase II: SaSA20_0314.
  Octanoic acid <=> [Lipoyl-carrier protein E2]-N6-octanoyl-L-lysine. ATP + Octanoic acid + Lipoyl-carrier protein E2 <=> [Lipoyl-carrier protein E2]-N6-octanoyl-L-lysine + AMP + Diphosphate (R12429, EC 6.3.1.20). Catalysed by lipoate---protein ligase: SaSA20_0757, lplA (SaSA20_0880).
  Retinol <=> Retinal. Retinol + NAD+ <=> Retinal + NADH + H+ (R02124, EC 1.1.1.1). Catalysed by alcohol dehydrogenase, propanol-preferring: adhP (SaSA20_0054).
  CoA <=> Acyl-carrier protein. CoA + Apo-[acyl-carrier protein] <=> Adenosine 3',5'-bisphosphate + Acyl-carrier protein (R01625, EC 2.7.8.7). Catalysed by holo-[acyl-carrier protein] synthase: acpS (SaSA20_1398).
  L-Glutamate <=> L-Glutamine. L-Glutamine + H2O <=> L-Glutamate + Ammonia (R00256, EC 6.3.5.5). Catalysed by carbamoyl-phosphate synthase large subunit: carB_1, carB_2; carbamoyl-phosphate synthase small subunit: carA_1, carA_2.
  L-Glutamate <=> D-Glutamate (R00260, EC 5.1.1.3). Catalysed by glutamate racemase: murI (SaSA20_1318).
  Pyridoxine <=> Pyridoxine phosphate. ATP + Pyridoxine <=> ADP + Pyridoxine phosphate (R01909, EC 2.7.1.35). Catalysed by pyridoxine kinase: SaSA20_0099.
  Glycine <=> L-Threonine. L-Threonine <=> Glycine + Acetaldehyde (R00751, EC 4.1.2.48). Catalysed by threonine aldolase: SaSA20_1463.
  Ammonia <=> Carbamoyl phosphate. ATP + Ammonia + HCO3- <=> ADP + Carbamoyl phosphate + H2O (R00150, EC 2.7.2.2). Catalysed by carbamate kinase: SaSA20_1722, arcC (SaSA20_1764).
  Acetyl phosphate <=> Acetate. Acetyl phosphate + H2O <=> Acetate + Orthophosphate (R00317, EC 3.6.1.7). Catalysed by acylphosphatase: SaSA20_1325.
  Pyruvate <=> Acetyl-CoA. Pyruvate + CoA + NAD+ <=> Acetyl-CoA + CO2 + NADH + H+ (R00209, EC 1.2.1.104). Catalysed by pyruvate dehydrogenase E1 component subunit alpha: SaSA20_0753; pyruvate dehydrogenase E1 component subunit beta: SaSA20_0754; dihydrolipoyl dehydrogenase: SaSA20_0756; pyruvate dehydrogenase E2 component (dihydrolipoyllysine-residue acetyltransferase): SaSA20_0755.
  Pyruvate <=> Acetyl-CoA. Acetyl-CoA + Formate <=> CoA + Pyruvate (R00212, EC 2.3.1.54). Catalysed by formate C-acetyltransferase: SaSA20_1435.
  Pyruvate <=> (S)-Lactate. (S)-Lactate + NAD+ <=> Pyruvate + NADH + H+ (R00703, EC 1.1.1.27). Catalysed by L-lactate dehydrogenase: ldh_2 (SaSA20_0806).
  Pyruvate <=> (R)-Lactate. (R)-Lactate + NAD+ <=> Pyruvate + NADH + H+ (R00704, EC 1.1.1.28). Catalysed by D-lactate dehydrogenase: ldhD_1 (SaSA20_0576).
  Pyruvate <=> L-Cysteine. L-Cysteine + H2O <=> Hydrogen sulfide + Pyruvate + Ammonia (R00782, EC 4.4.1.13). Catalysed by cysteine-S-conjugate beta-lyase: SaSA20_1305.
  L-Cystine <=> Thiocysteine. L-Cystine + H2O <=> Pyruvate + Ammonia + Thiocysteine (R02408, EC 4.4.1.13). Catalysed by cysteine-S-conjugate beta-lyase: SaSA20_1305.
  D-Alanine <=> D-Alanyl-D-alanine. ATP + 2 D-Alanine <=> ADP + Orthophosphate + D-Alanyl-D-alanine (R01150, EC 6.3.2.4). Catalysed by D-alanine-D-alanine ligase: ddl (SaSA20_0642).
  D-Alanine <=> O-D-Alanyl-poly(ribitol phosphate). ATP + D-Alanine + Poly(ribitol phosphate) <=> AMP + Diphosphate + O-D-Alanyl-poly(ribitol phosphate) (R02718, EC 6.1.1.13). Catalysed by D-alanine--poly(phosphoribitol) ligase subunit 1: dltA (SaSA20_1499); D-alanine--poly(phosphoribitol) ligase subunit 2: dltC (SaSA20_1497).
  L-Cysteine + [Enzyme]-cysteine <=> [Enzyme]-S-sulfanylcysteine. [Enzyme]-cysteine + L-Cysteine <=> [Enzyme]-S-sulfanylcysteine + L-Alanine (R07460, EC 2.8.1.7). Catalysed by cysteine desulfurase: SaSA20_0917, SaSA20_1113.
  Phosphoenolpyruvate <=> Pyruvate. Nucleoside triphosphate + Pyruvate <=> NDP + Phosphoenolpyruvate (R02320, EC 2.7.1.40). Catalysed by pyruvate kinase: SaSA20_0790.
  2-Oxoglutarate <=> Succinyl-CoA. 2-Oxoglutarate + CoA + NAD+ <=> Succinyl-CoA + CO2 + NADH + H+ (R08549, EC 1.2.1.105). Catalysed by dihydrolipoyl dehydrogenase: SaSA20_0756.
  2-Hydroxy-6-oxoocta-2,4,7-trienoate <=> 3-Vinylcatechol. 3-Vinylcatechol + Oxygen <=> 2-Hydroxy-6-oxoocta-2,4,7-trienoate (R05404, EC 1.13.11.2). Catalysed by catechol 2,3-dioxygenase: SaSA20_1692.
  2-Phenylacetamide <=> Phenylacetic acid. 2-Phenylacetamide + H2O <=> Phenylacetic acid + Ammonia (R02540, EC 3.5.1.4). Catalysed by amidase: SaSA20_1209, SaSA20_1329.
  GTP <=> Guanosine 3'-diphosphate 5'-triphosphate. ATP + GTP <=> AMP + Guanosine 3'-diphosphate 5'-triphosphate (R00429, EC 2.7.6.5). Catalysed by GTP diphosphokinase / guanosine-3',5'-bis(diphosphate) 3'-diphosphatase: SaSA20_1596; GTP pyrophosphokinase: SaSA20_0914, SaSA20_1074.
  Guanosine 3',5'-bis(diphosphate) <=> GDP. Guanosine 3',5'-bis(diphosphate) + H2O <=> GDP + Diphosphate (R00336, EC 3.1.7.2). Catalysed by GTP diphosphokinase / guanosine-3',5'-bis(diphosphate) 3'-diphosphatase: SaSA20_1596.
  GDP <=> GTP. GTP + Pyruvate <=> GDP + Phosphoenolpyruvate (R00430, EC 2.7.1.40). Catalysed by pyruvate kinase: SaSA20_0790.
  Guanine <=> GMP. GMP + Diphosphate <=> Guanine + 5-Phospho-alpha-D-ribose 1-diphosphate (R01229, EC 2.4.2.22, 2.4.2.8). Catalysed by hypoxanthine phosphoribosyltransferase: SaSA20_0014; xanthine phosphoribosyltransferase: xpt (SaSA20_0906).
  Xanthine <=> Xanthosine 5'-phosphate. Xanthosine 5'-phosphate + Diphosphate <=> Xanthine + 5-Phospho-alpha-D-ribose 1-diphosphate (R02142, EC 2.4.2.22, 2.4.2.8). Catalysed by hypoxanthine phosphoribosyltransferase: SaSA20_0014; xanthine phosphoribosyltransferase: xpt.
  dGTP <=> dGMP. dGTP + H2O <=> dGMP + Diphosphate (R01855, EC 3.6.1.-). Catalysed by XTP/dITP diphosphohydrolase: SaSA20_1317.
  GTP <=> dGTP. GTP + Formate <=> dGTP + CO2 + H2O (R11633, EC 1.1.98.6). Catalysed by ribonucleoside-triphosphate reductase (formate): nrdD (SaSA20_1697).
  Dihydrofolate <=> Folate. Dihydrofolate + NAD+ <=> Folate + NADH + H+ (R02235, EC 1.5.1.3). Catalysed by dihydrofolate reductase: SaSA20_1059.
  Folate <=> Tetrahydrofolate. Tetrahydrofolate + 2 NAD+ <=> Folate + 2 NADH + 2 H+ (R00937, EC 1.5.1.3). Catalysed by dihydrofolate reductase: SaSA20_1059.
  Folinic acid <=> 5,10-Methenyltetrahydrofolate. ATP + Folinic acid + H+ <=> ADP + Orthophosphate + 5,10-Methenyltetrahydrofolate (R02301, EC 6.3.3.2). Catalysed by 5-formyltetrahydrofolate cyclo-ligase: SaSA20_0369.
  Tetrahydrofolate <=> 10-Formyltetrahydrofolate. L-Methionyl-tRNA + 10-Formyltetrahydrofolate <=> Tetrahydrofolate + N-Formylmethionyl-tRNA (R03940, EC 2.1.2.9). Catalysed by methionyl-tRNA formyltransferase: fmt (SaSA20_0287).
  Tetrahydrofolate <=> 5,10-Methenyltetrahydrofolate. 5'-Phosphoribosylglycinamide + 5,10-Methenyltetrahydrofolate + H2O <=> 5'-Phosphoribosyl-N-formylglycinamide + Tetrahydrofolate (R04326, EC 2.1.2.2). Catalysed by phosphoribosylglycinamide formyltransferase 1: purN.
  Folate <=> Tetrahydrofolate. Tetrahydrofolate + 2 NADP+ <=> Folate + 2 NADPH + 2 H+ (R00940, EC 1.5.1.3). Catalysed by dihydrofolate reductase: SaSA20_1059.
  Dihydrofolate <=> Folate. Dihydrofolate + NADP+ <=> Folate + NADPH + H+ (R02236, EC 1.5.1.3). Catalysed by dihydrofolate reductase: SaSA20_1059.
  AMP <=> Adenine. AMP + Diphosphate <=> Adenine + 5-Phospho-alpha-D-ribose 1-diphosphate (R00190, EC 2.4.2.7). Catalysed by adenine phosphoribosyltransferase: apt (SaSA20_1024).
  dATP <=> dADP. dATP + Pyruvate <=> dADP + Phosphoenolpyruvate (R01138, EC 2.7.1.40). Catalysed by pyruvate kinase: SaSA20_0790.
  dADP <=> dAMP. ATP + dAMP <=> ADP + dADP (R01547, EC 2.7.4.3). Catalysed by adenylate kinase: adk.
  Deoxyadenosine <=> Deoxyinosine. Deoxyadenosine + H2O <=> Deoxyinosine + Ammonia (R02556, EC 3.5.4.4). Catalysed by adenosine deaminase: add.
  ATP <=> dATP. ATP + Formate <=> dATP + CO2 + H2O (R11634, EC 1.1.98.6). Catalysed by ribonucleoside-triphosphate reductase (formate): nrdD.
  L-Methionine <=> L-Methionine S-oxide. L-Methionine + Thioredoxin disulfide + H2O <=> L-Methionine S-oxide + Thioredoxin (R02025, EC 1.8.4.14). Catalysed by L-methionine (R)-S-oxide reductase: SaSA20_0701.
  1-(5'-Phosphoribosyl)-5-amino-4-imidazolecarboxamide <=> 5-Amino-4-imidazolecarboxyamide. 1-(5'-Phosphoribosyl)-5-amino-4-imidazolecarboxamide + Diphosphate <=> 5-Amino-4-imidazolecarboxyamide + 5-Phospho-alpha-D-ribose 1-diphosphate (R04378, EC 2.4.2.7). Catalysed by adenine phosphoribosyltransferase: apt.
  IMP <=> Hypoxanthine. IMP + Diphosphate <=> Hypoxanthine + 5-Phospho-alpha-D-ribose 1-diphosphate (R01132, EC 2.4.2.8). Catalysed by hypoxanthine phosphoribosyltransferase: SaSA20_0014.
  IMP <=> GMP. IMP + Ammonia + NADP+ <=> GMP + NADPH + H+ (R01134, EC 1.7.1.7). Catalysed by GMP reductase: guaC (SaSA20_0907).
  Dimethylallyl diphosphate <=> tRNA containing 6-isopentenyladenosine. Dimethylallyl diphosphate + tRNA adenine <=> Diphosphate + tRNA containing 6-isopentenyladenosine (R01122, EC 2.5.1.75). Catalysed by tRNA dimethylallyltransferase: miaA (SaSA20_1031).
  3-Methyl-2-oxobutanoic acid <=> L-Valine. L-Valine + Pyruvate <=> 3-Methyl-2-oxobutanoic acid + L-Alanine (R01215, EC 2.6.1.66). Catalysed by alanine-synthesizing transaminase: SaSA20_1389.
  2-Oxobutanoate <=> Propanoyl-CoA. 2-Oxobutanoate + CoA <=> Propanoyl-CoA + Formate (R06987, EC 2.3.1.54). Catalysed by formate C-acetyltransferase: SaSA20_1435.
  D-Fructose <=> D-Fructose 6-phosphate. ATP + D-Fructose <=> ADP + D-Fructose 6-phosphate (R00760, EC 2.7.1.4). Catalysed by fructokinase: scrK (SaSA20_1402).
  D-Fructose 1-phosphate <=> Glycerone phosphate. D-Fructose 1-phosphate <=> Glycerone phosphate + D-Glyceraldehyde (R02568, EC 4.1.2.13). Catalysed by fructose-bisphosphate aldolase, class II: fba.
  D-Fructose 1-phosphate <=> D-Fructose 1,6-bisphosphate. ATP + D-Fructose 1-phosphate <=> ADP + D-Fructose 1,6-bisphosphate (R13203, EC 2.7.1.56). Catalysed by 1-phosphofructokinase: SaSA20_1087.
  D-Mannose <=> D-Mannose 6-phosphate. Protein N(pi)-phospho-L-histidine + D-Mannose <=> Protein histidine + D-Mannose 6-phosphate (R02630, EC 2.7.1.191). Catalysed by mannose PTS system EIIA component: SaSA20_1607; mannose PTS system EIIAB component: SaSA20_0329; mannose PTS system EIIC component: SaSA20_0328, SaSA20_1605; mannose PTS system EIID component: SaSA20_0327, SaSA20_1604.
  D-Fructose <=> D-Fructose 1-phosphate. Protein N(pi)-phospho-L-histidine + D-Fructose <=> Protein histidine + D-Fructose 1-phosphate (R03232, EC 2.7.1.202). Catalysed by fructose PTS system EIIBC or EIIC component: SaSA20_1086.
  CMP <=> Cytidine. ATP + Cytidine <=> ADP + CMP (R00513, EC 2.7.1.48). Catalysed by uridine kinase: udk (SaSA20_0700).
  CMP <=> Cytidine. UTP + Cytidine <=> UDP + CMP (R00516). Catalysed by uridine kinase: udk.
  CMP <=> Cytidine. GTP + Cytidine <=> GDP + CMP (R00517, EC 2.7.1.48). Catalysed by uridine kinase: udk.
  CMP <=> Cytidine. dATP + Cytidine <=> dADP + CMP (R01548). Catalysed by uridine kinase: udk.
  CMP <=> Cytidine. dGTP + Cytidine <=> dGDP + CMP (R02091). Catalysed by uridine kinase: udk.
  CMP <=> Cytidine. dCTP + Cytidine <=> dCDP + CMP (R02371). Catalysed by uridine kinase: udk.
  CMP <=> Cytidine. dUTP + Cytidine <=> dUDP + CMP (R02372). Catalysed by uridine kinase: udk.
  CDP <=> CMP. ATP + CMP <=> ADP + CDP (R00512, EC 2.7.4.25). Catalysed by CMP/dCMP kinase: cmk (SaSA20_1125).
  dUDP <=> dUMP. ATP + dUMP <=> ADP + dUDP (R02098, EC 2.7.4.9). Catalysed by dTMP kinase: tmk.
  dUMP <=> dCMP. dCMP + H2O <=> dUMP + Ammonia (R01663, EC 3.5.4.12). Catalysed by dCMP deaminase: SaSA20_1413.
  dUTP <=> UTP. UTP + Formate <=> dUTP + CO2 + H2O (R11635, EC 1.1.98.6). Catalysed by ribonucleoside-triphosphate reductase (formate): nrdD.
  CTP <=> dCTP. CTP + Formate <=> dCTP + CO2 + H2O (R11636, EC 1.1.98.6). Catalysed by ribonucleoside-triphosphate reductase (formate): nrdD.
  L-Serine <=> Dehydroalanine. L-Serine <=> Dehydroalanine + H2O (R00590, EC 4.3.1.17). Catalysed by L-serine dehydratase: sdhB, sdhA.
  L-Serine <=> 5,10-Methylenetetrahydromethanopterin. L-Serine + 5,6,7,8-Tetrahydromethanopterin <=> 5,10-Methylenetetrahydromethanopterin + Glycine + H2O (R09099, EC 2.1.2.1). Catalysed by glycine hydroxymethyltransferase: SaSA20_0549d, glyA.
  Hydroxyproline <=> L-1-Pyrroline-3-hydroxy-5-carboxylate. Hydroxyproline + NAD+ <=> L-1-Pyrroline-3-hydroxy-5-carboxylate + NADH + H+ (R03291, EC 1.5.1.2). Catalysed by pyrroline-5-carboxylate reductase: proC.
  Hydroxyproline <=> L-1-Pyrroline-3-hydroxy-5-carboxylate. Hydroxyproline + NADP+ <=> L-1-Pyrroline-3-hydroxy-5-carboxylate + NADPH + H+ (R03293, EC 1.5.1.2). Catalysed by pyrroline-5-carboxylate reductase: proC.
  alpha-D-Ribose 1-phosphate <=> D-Ribose 5-phosphate (R01057, EC 5.4.2.2, 5.4.2.7). Catalysed by phosphoglucomutase: SaSA20_0478, pgmA; phosphopentomutase: deoB1 (SaSA20_1001), deoB (SaSA20_1680).
  UMP <=> Uracil. UMP + Diphosphate <=> Uracil + 5-Phospho-alpha-D-ribose 1-diphosphate (R00966, EC 2.4.2.9). Catalysed by uracil phosphoribosyltransferase: upp (SaSA20_1304); pyrimidine operon attenuation protein / uracil phosphoribosyltransferase: pyrR (SaSA20_1104).
  UMP <=> Uridine. UTP + Uridine <=> UDP + UMP (R00967). Catalysed by uridine kinase: udk.
  UMP <=> Uridine. GTP + Uridine <=> GDP + UMP (R00968, EC 2.7.1.48). Catalysed by uridine kinase: udk.
  UMP <=> Uridine. ITP + Uridine <=> IDP + UMP (R00970). Catalysed by uridine kinase: udk.
  UMP <=> Uridine. dGTP + Uridine <=> dGDP + UMP (R01880). Catalysed by uridine kinase: udk.
  UMP <=> Uridine. dTTP + Uridine <=> dTDP + UMP (R02097). Catalysed by uridine kinase: udk.
  UMP <=> Uridine. dCTP + Uridine <=> dCDP + UMP (R02327). Catalysed by uridine kinase: udk.
  UMP <=> Uridine. dUTP + Uridine <=> dUDP + UMP (R02332). Catalysed by uridine kinase: udk.
  Thiamin diphosphate <=> Thiamin monophosphate. Thiamin diphosphate + H2O <=> Thiamin monophosphate + Orthophosphate (R00615, EC 3.6.1.-). Catalysed by ribosome biogenesis GTPase / thiamine phosphate phosphatase: rsgA.
  Thiamin diphosphate <=> Thiamin triphosphate. Thiamin diphosphate + ADP <=> Thiamin triphosphate + AMP (R11319, EC 2.7.4.3). Catalysed by adenylate kinase: adk.
  Inositol 1-phosphate <=> myo-Inositol. Inositol 1-phosphate + H2O <=> myo-Inositol + Orthophosphate (R01185, EC 3.1.3.25). Catalysed by myo-inositol-1(or 4)-monophosphatase: SaSA20_0839.
  Links Ubiquinol and Ubiquinone. 2 Ubiquinol + Oxygen + 4 H+ <=> 2 Ubiquinone + 2 H2O + 4 H+ (R11325, EC 7.1.1.7). Catalysed by cytochrome bd ubiquinol oxidase subunit I: cydA (SaSA20_1450); cytochrome bd ubiquinol oxidase subunit II: SaSA20_1449.
  UDP-N-acetylmuramoyl-L-alanyl-gamma-D-glutamyl-meso-2,6-diaminopimelate <=> UDP-N-acetylmuramoyl-L-alanyl-D-glutamyl-6-carboxy-L-lysyl-D-alanyl-D-alanine. ATP + UDP-N-acetylmuramoyl-L-alanyl-gamma-D-glutamyl-meso-2,6-diaminopimelate + D-Alanyl-D-alanine <=> ADP + Orthophosphate + UDP-N-acetylmuramoyl-L-alanyl-D-glutamyl-6-carboxy-L-lysyl-D-alanyl-D-alanine (R04617, EC 6.3.2.10). Catalysed by UDP-N-acetylmuramoyl-tripeptide--D-alanyl-D-alanine ligase: murF (SaSA20_0643).
  UDP-N-acetylmuramoyl-L-alanyl-D-glutamyl-6-carboxy-L-lysyl-D-alanyl-D-alanine <=> Undecaprenyl-diphospho-N-acetylmuramoyl-L-alanyl-D-glutamyl-meso-2,6-diaminopimeloyl-D-alanyl-D-alanine. UDP-N-acetylmuramoyl-L-alanyl-D-glutamyl-6-carboxy-L-lysyl-D-alanyl-D-alanine + di-trans,poly-cis-Undecaprenyl phosphate <=> UMP + Undecaprenyl-diphospho-N-acetylmuramoyl-L-alanyl-D-glutamyl-meso-2,6-diaminopimeloyl-D-alanyl-D-alanine (R05630, EC 2.7.8.13). Catalysed by phospho-N-acetylmuramoyl-pentapeptide-transferase: mraY (SaSA20_0260).
  Undecaprenyl-diphospho-N-acetylmuramoyl-L-alanyl-D-glutamyl-meso-2,6-diaminopimeloyl-D-alanyl-D-alanine <=> Undecaprenyl-diphospho-N-acetylmuramoyl-(N-acetylglucosamine)-L-alanyl-D-glutamyl-meso-2,6-diaminopimeloyl-D-alanyl-D-alanine. Undecaprenyl-diphospho-N-acetylmuramoyl-L-alanyl-D-glutamyl-meso-2,6-diaminopimeloyl-D-alanyl-D-alanine + UDP-N-acetyl-alpha-D-glucosamine <=> Undecaprenyl-diphospho-N-acetylmuramoyl-(N-acetylglucosamine)-L-alanyl-D-glutamyl-meso-2,6-diaminopimeloyl-D-alanyl-D-alanine + UDP (R05032, EC 2.4.1.227). Catalysed by UDP-N-acetylglucosamine--N-acetylmuramyl-(pentapeptide) pyrophosphoryl-undecaprenol N-acetylglucosamine transferase: murG (SaSA20_0463).
  Sucrose <=> D-Glucose + D-Fructose. Sucrose + H2O <=> D-Fructose + D-Glucose (R00801, EC 3.2.1.26). Catalysed by beta-fructofuranosidase: scrB (SaSA20_1404).
  alpha,alpha'-Trehalose 6-phosphate <=> D-Glucose. H2O + alpha,alpha'-Trehalose 6-phosphate <=> D-Glucose + D-Glucose 6-phosphate (R00837, EC 3.2.1.93). Catalysed by trehalose-6-phosphate hydrolase: SaSA20_0188.
  L-Xylulose 1-phosphate <=> Glycolaldehyde. L-Xylulose 1-phosphate <=> Glycerone phosphate + Glycolaldehyde (R01785, EC 4.1.2.19). Catalysed by rhamnulose-1-phosphate aldolase: rhaD (SaSA20_0407).
  (Indol-3-yl)acetamide <=> Indole-3-acetate. (Indol-3-yl)acetamide + H2O <=> Indole-3-acetate + Ammonia (R03096, EC 3.5.1.4). Catalysed by amidase: SaSA20_1209, SaSA20_1329.
  Nicotinate D-ribonucleotide <=> Nicotinate. Nicotinate D-ribonucleotide + Diphosphate + ADP + Orthophosphate <=> Nicotinate + 5-Phospho-alpha-D-ribose 1-diphosphate + ATP + H2O + H+ (R01724, EC 6.3.4.21). Catalysed by nicotinate phosphoribosyltransferase: SaSA20_0267.
  NAD+ <=> NADP+. ATP + NAD+ <=> ADP + NADP+ (R00104, EC 2.7.1.23). Catalysed by NAD+ kinase: nadK (SaSA20_0913).
  dGDP <=> dGTP. dGTP + Pyruvate <=> dGDP + Phosphoenolpyruvate (R01858, EC 2.7.1.40). Catalysed by pyruvate kinase: SaSA20_0790.
  dGDP <=> dGMP. ATP + dGMP <=> ADP + dGDP (R02090, EC 2.7.4.8). Catalysed by guanylate kinase: gmk.
  dCDP <=> dCMP. ATP + dCMP <=> ADP + dCDP (R01665, EC 2.7.4.25). Catalysed by CMP/dCMP kinase: cmk.
  L-Alanine <=> D-Alanine (R00401, EC 5.1.1.1). Catalysed by alanine racemase: alr (SaSA20_1397).
  2,3-Dihydroxytoluene <=> 2-Hydroxy-6-keto-2,4-heptadienoate. 2,3-Dihydroxytoluene + Oxygen <=> 2-Hydroxy-6-keto-2,4-heptadienoate (R04089, EC 1.13.11.2). Catalysed by catechol 2,3-dioxygenase: SaSA20_1692.
  L-Citrulline <=> L-Arginine. L-Arginine + H2O <=> L-Citrulline + Ammonia (R00552, EC 3.5.3.6). Catalysed by arginine deiminase: arcA (SaSA20_1760).
  4-Guanidinobutanamide <=> 4-Guanidinobutanoate. 4-Guanidinobutanamide + H2O <=> 4-Guanidinobutanoate + Ammonia (R03180, EC 3.5.1.4). Catalysed by amidase: SaSA20_1209, SaSA20_1329.
  Pyridoxamine phosphate <=> Pyridoxamine. ATP + Pyridoxamine <=> ADP + Pyridoxamine phosphate (R02493, EC 2.7.1.35). Catalysed by pyridoxine kinase: SaSA20_0099.
  Thiamine <=> 5-(2-Hydroxyethyl)-4-methylthiazole + 4-Amino-5-hydroxymethyl-2-methylpyrimidine. Thiamine + H2O <=> 4-Amino-5-hydroxymethyl-2-methylpyrimidine + 5-(2-Hydroxyethyl)-4-methylthiazole + H+ (R02133, EC 3.5.99.2). Catalysed by thiaminase (transcriptional activator TenA): SaSA20_0714.
